Fatty acid elongation in an organism or community that the file does not name
Subsystem of mit1002_rast_omegga.mdl (wosnat/alteromonas_curation_feb2025), a genome-scale metabolic model of an organism or community that the file does not name. It holds 19 reactions and 6 genes.
The model file names no subsystems; reactions are grouped by the subsystem or pathway that their identifiers have in BiGG, VMH, KEGG or MetaCyc, so a group may be only a fragment of its pathway.

reaction | equation | compartment | EC | gene rule | PMID
(S)-3-Hydroxyhexadecanoyl-CoA:NAD+ oxidoreductase | NAD + (S)-3-Hydroxyhexadecanoyl-CoA ⇌ NADH + H+ + 3-Oxopalmitoyl-CoA | cytosol | 1.1.1.211, 1.1.1.35 | 1681_gene and 1248_gene | -
myristoyl-CoA:acetylCoA C-myristoyltransferase | CoA + 3-Oxopalmitoyl-CoA → Acetyl-CoA + Myristoyl-CoA | cytosol | 2.3.1.16, 2.3.1.155 | 1607_gene or (1247_gene and 1682_gene) | -
butanoyl-CoA:acetyl-CoA C-butanoyltransferase | Acetyl-CoA + Butyryl-CoA ⇌ CoA + 3-Oxohexanoyl-CoA | cytosol | 2.3.1.9, 2.3.1.16 | 1607_gene or (1247_gene and 1682_gene) or 1682_gene | -
(S)-Hydroxyhexanoyl-CoA:NAD+ oxidoreductase | NAD + (S)-Hydroxyhexanoyl-CoA ⇌ NADH + H+ + 3-Oxohexanoyl-CoA | cytosol | 1.1.1.211, 1.1.1.35 | 1681_gene and 1248_gene | -
(S)-Hydroxydecanoyl-CoA hydro-lyase | (S)-Hydroxydecanoyl-CoA ⇌ H2O + (2E)-Decenoyl-CoA | cytosol | 4.2.1.74, 4.2.1.17 | 1681_gene and 1248_gene | -
(S)-3-Hydroxydodecanoyl-CoA hydro-lyase | (S)-3-Hydroxydodecanoyl-CoA ⇌ H2O + (2E)-Dodecenoyl-CoA | cytosol | 4.2.1.74, 4.2.1.17 | 1681_gene and 1248_gene | -
(S)-3-Hydroxytetradecanoyl-CoA:NAD+ oxidoreductase | NAD + (S)-3-Hydroxytetradecanoyl-CoA ⇌ NADH + H+ + 3-Oxotetradecanoyl-CoA | cytosol | 1.1.1.211, 1.1.1.35 | 1681_gene and 1248_gene | -
Lauroyl-CoA:acetyl-CoA C-acyltransferase | CoA + 3-Oxotetradecanoyl-CoA → Acetyl-CoA + Lauroyl-CoA | cytosol | 2.3.1.16 | 1607_gene or (1247_gene and 1682_gene) | -
(S)-3-Hydroxyhexadecanoyl-CoA hydro-lyase | (S)-3-Hydroxyhexadecanoyl-CoA ⇌ H2O + (2E)-Hexadecenoyl-CoA | cytosol | 4.2.1.74, 4.2.1.17 | 1681_gene and 1248_gene | -
(S)-Hydroxydecanoyl-CoA:NAD+ oxidoreductase | NAD + (S)-Hydroxydecanoyl-CoA ⇌ NADH + H+ + 3-Oxodecanoyl-CoA | cytosol | 1.1.1.211, 1.1.1.35 | 1681_gene and 1248_gene | -
Octanoyl-CoA:acetyl-CoA C-acyltransferase | CoA + 3-Oxodecanoyl-CoA → Acetyl-CoA + Octanoyl-CoA | cytosol | 2.3.1.16 | 1607_gene or (1247_gene and 1682_gene) | -
(S)-Hydroxyoctanoyl-CoA hydro-lyase | (S)-Hydroxyoctanoyl-CoA ⇌ H2O + (2E)-Octenoyl-CoA | cytosol | 4.2.1.74, 4.2.1.17 | 1681_gene and 1248_gene | -
Palmitoyl-CoA hydrolase | H2O + Palmitoyl-CoA → CoA + H+ + Palmitate | cytosol | 3.1.2.22, 3.1.2.2 | 1938_gene | -
(S)-3-Hydroxydodecanoyl-CoA:NAD+ oxidoreductase | NAD + (S)-3-Hydroxydodecanoyl-CoA ⇌ NADH + H+ + 3-Oxododecanoyl-CoA | cytosol | 1.1.1.211, 1.1.1.35 | 1681_gene and 1248_gene | -
Decanoyl-CoA:acetyl-CoA C-acyltransferase | CoA + 3-Oxododecanoyl-CoA → Acetyl-CoA + Decanoyl-CoA | cytosol | 2.3.1.16 | 1607_gene or (1247_gene and 1682_gene) | -
(S)-3-Hydroxytetradecanoyl-CoA hydro-lyase | (S)-3-Hydroxytetradecanoyl-CoA ⇌ H2O + (2E)-Tetradecenoyl-CoA | cytosol | 4.2.1.74, 4.2.1.17 | 1681_gene and 1248_gene | -
(S)-Hydroxyhexanoyl-CoA hydro-lyase | (S)-Hydroxyhexanoyl-CoA ⇌ H2O + (2E)-Hexenoyl-CoA | cytosol | 4.2.1.-, 4.2.1.74, 4.2.1.17 | 1681_gene and 1248_gene | -
(S)-Hydroxyoctanoyl-CoA:NAD+ oxidoreductase | NAD + (S)-Hydroxyoctanoyl-CoA ⇌ NADH + H+ + 3-Oxooctanoyl-CoA | cytosol | 1.1.1.211, 1.1.1.35 | 1681_gene and 1248_gene | -
Hexanoyl-CoA:acetyl-CoA C-acyltransferase | CoA + 3-Oxooctanoyl-CoA → Acetyl-CoA + Hexanoyl-CoA | cytosol | 2.3.1.16 | 1607_gene or (1247_gene and 1682_gene) | -

Genes: 1681_gene, 1248_gene, 1607_gene, 1247_gene, 1682_gene, 1938_gene